# Cardiolipin Biosynthesis CL(14:0/18:2(9Z,12Z)/22:6(4Z,7Z,10Z,13Z,16Z,19Z)/18:0) (SMP0201272)

Organism: Homo sapiens
Category: Metabolic

## Description
Cardiolipin (CL) is an important component of the inner mitochondrial membrane where it constitutes about 20% of the total lipid composition. It is essential for the optimal function of numerous enzymes that are involved in mitochondrial energy metabolism (Wikipedia). Cardiolipin biosynthesis occurs mainly in the mitochondria, but there also exists an alternative synthesis route for CDP-diacylglycerol that takes place in the endoplasmic reticulum. This second route may supplement this pathway. All membrane-localized enzymes are coloured dark green in the image. First, dihydroxyacetone phosphate (or glycerone phosphate) from glycolysis is used by the cytosolic enzyme glycerol-3-phosphate dehydrogenase [NAD(+)] to synthesize sn-glycerol 3-phosphate. Second, the mitochondrial outer membrane enzyme glycerol-3-phosphate acyltransferase esterifies an acyl-group to the sn-1 position of sn-glycerol 3-phosphate to form 1-acyl-sn-glycerol 3-phosphate (lysophosphatidic acid or LPA). Third, the enzyme 1-acyl-sn-glycerol-3-phosphate acyltransferase converts LPA into phosphatidic acid (PA or 1,2-diacyl-sn-glycerol 3-phosphate) by esterifying an acyl-group to the sn-2 position of the glycerol backbone. PA is then transferred to the inner mitochondrial membrane to continue cardiolipin synthesis. Fourth, magnesium-dependent phosphatidate cytidylyltransferase catalyzes the conversion of PA into CDP-diacylglycerol. Fifth, CDP-diacylglycerol--glycerol-3-phosphate 3-phosphatidyltransferase synthesizes phosphatidylglycerophosphate (PGP). Sixth, phosphatidylglycerophosphatase and protein-tyrosine phosphatase dephosphorylates PGP to form phosphatidylglycerol (PG). Last, cardiolipin synthase catalyzes the synthesis of cardiolipin by transferring a phosphatidyl group from a second CDP-diacylglycerol to PG. It requires a divalent metal cation cofactor.

## References
PMID 16678169, PMID 21173190, PMID 22409430, PMID 18238778, PMID 24549054, PMID 7772607, PMID 14702039, PMID 17974005